A KEGG organism pathway
Organism: Vibrio anguillarum 775 (Prokaryotes > Bacteria > other Gammaproteobacteria > Vibrio)
Genes are placed on KEGG's reference pathway by orthology. The organism may not use every step.

Reaction sequence 1:
Step 1: D-Glucose 1-phosphate => dTDP-glucose. dTTP + D-Glucose 1-phosphate <=> Diphosphate + dTDP-glucose (R02328, EC 2.7.7.24). Catalysed by glucose-1-phosphate thymidylyltransferase: VAA_02477.
Step 2: dTDP-glucose => dTDP-4-oxo-6-deoxy-D-glucose. dTDP-glucose <=> dTDP-4-oxo-6-deoxy-D-glucose + H2O (R06513, EC 4.2.1.46). Catalysed by dTDP-glucose 4,6-dehydratase: VAA_02476.
Step 3: dTDP-4-oxo-6-deoxy-D-glucose <=> dTDP-4-dehydro-beta-L-rhamnose (R06514, EC 5.1.3.13). Catalysed by dTDP-4-dehydrorhamnose 3,5-epimerase: VAA_02479.
Step 4: dTDP-4-dehydro-beta-L-rhamnose => dTDP-L-rhamnose. dTDP-L-rhamnose + NADP+ <=> dTDP-4-dehydro-beta-L-rhamnose + NADPH + H+ (R02777, EC 1.1.1.133). Catalysed by dTDP-4-dehydrorhamnose reductase: VAA_02478.

Further reactions:
* D-Glucose 1-phosphate <=> D-Glucose 6-phosphate (R08639, EC 5.4.2.2). Catalysed by phosphoglucomutase: VAA_03420.
* 1D-myo-Inositol 3-phosphate => myo-Inositol. 1D-myo-Inositol 3-phosphate + H2O <=> myo-Inositol + Orthophosphate (R01187, EC 3.1.3.25). Catalysed by myo-inositol-1(or 4)-monophosphatase: VAA_00522.
* myo-Inositol => 2,4,6/3,5-Pentahydroxycyclohexanone. myo-Inositol + NAD+ <=> 2,4,6/3,5-Pentahydroxycyclohexanone + NADH + H+ (R01183, EC 1.1.1.18). Catalysed by myo-inositol 2-dehydrogenase / D-chiro-inositol 1-dehydrogenase: VAA_01471.

The pathway described above: Streptomycin biosynthesis - Vibrio anguillarum 775
KEGG pathway van00521
Class: Metabolism > Biosynthesis of other secondary metabolites

Streptomycin is an aminocyclitol-aminoglycoside antibiotic produced by Streptomyces griseus. Streptomycin consists of aminocyclitol (streptidine), 6-deoxyhexose (streptose), and N-methyl-L-glucosamine moieties, which are formed by independent biosynthetic pathways. All of the moieties are derived from D-glucose. The streptidine moiety is synthesized via myo-inositol, which is then oxidized at C-1 and transaminated to give scyllo-inosamine. After phosphorylation, the compound is transamidinated by arginine. The same procedure is repeated at the C-3 position. The streptose moiety is made from D-glucose via a dTDP-glucose pathway. The exact biosynthetic route for the N-methyl-L-glucosamine moiety is unknown, though the biosynthetic gene cluster have been proposed.

Modules complete in this genome:
* dTDP-L-Rha biosynthesis, Glc-1P => dTDP-L-Rha (M00793)
